Path2Models BMID000000140492: Pentose phosphate pathway
Organism: Prochlorococcus marinus (strain MIT 9313)
20 reactions and 15 genes.
The model assigns no subsystems; reactions are grouped by the KEGG pathway of their KEGG reaction, so a group may be only a fragment of its pathway. Arrows are two-way because the pipeline did not curate directions.

- D-fructofuranose 1,6-bisphosphate(4-) <-> D-glyceraldehyde 3-phosphate + glycerone phosphate in the intracellular. D-fructose-1,6-bisphosphate D-glyceraldehyde-3-phosphate-lyase (glycerone-phosphate-forming) (EC 4.1.2.13), encoded by PMT0537. KEGG R01068, R01070.
- pyruvate + D-glyceraldehyde 3-phosphate <-> 2-dehydro-3-deoxy-6-phosphonato-D-gluconate(3-) in the intracellular. 2-dehydro-3-deoxy-D-gluconate-6-phosphate D-glyceraldehyde-3-phosphate-lyase (EC 4.1.2.-, 4.1.2.14), encoded by PMT1797. KEGG R05605.
- D-glyceraldehyde 3-phosphate + acetaldehyde <-> 2-deoxy-D-ribofuranose 5-phosphate(2-) in the intracellular. 2-deoxy-D-ribose-5-phosphate acetaldehyde-lyase (D-glyceraldehyde-3-phosphate-forming) (EC 4.1.2.4), encoded by PMT0212. KEGG R01066.
- H(+) + 2-deoxy-D-ribofuranose 5-phosphate(2-) + ADP <-> ATP + Deoxyribose in the intracellular. R02750 (EC 2.7.1.15), encoded by PMT0910. KEGG R02750.
- sedoheptulose 7-phosphate(2-) + D-glyceraldehyde 3-phosphate <-> D-xylulose 5-phosphate(2-) + D-ribose 5-phosphate in the intracellular. Sedoheptulose-7-phosphate:D-glyceraldehyde-3-phosphate glycolaldehyde transferase (EC 2.2.1.1), encoded by PMT1957. KEGG R01641.
- H(+) + AMP + 5-phosphoribosyl diphosphate <-> ATP + D-ribose 5-phosphate in the intracellular. ATP:D-ribose-5-phosphate diphosphotransferase (EC 2.7.6.1), encoded by PMT1074. KEGG R01049.
- H(+) + ADP + D-ribose 5-phosphate <-> ATP + beta-D-ribose in the intracellular. ATP:D-ribose 5-phosphotransferase (EC 2.7.1.15), encoded by PMT0910. KEGG R01051.
- D-ribulose 5-phosphate(2-) <-> D-ribose 5-phosphate in the intracellular. D-ribose-5-phosphate aldose-ketose-isomerase (EC 5.3.1.20, 5.3.1.6), encoded by PMT1511. KEGG R01056.
- alpha-D-ribose 1-phosphate(2-) <-> D-ribose 5-phosphate in the intracellular. D-Ribose 1,5-phosphomutase (EC 5.4.2.2, 5.4.2.7), encoded by PMT1614. KEGG R01057.
- D-xylulose 5-phosphate(2-) <-> D-ribulose 5-phosphate(2-) in the intracellular. D-Ribulose-5-phosphate 3-epimerase (EC 5.1.3.1), encoded by PMT0569. KEGG R01529.
- CO(2) + D-ribulose 5-phosphate(2-) + NADPH <-> 6-phosphonatooxy-D-gluconate + NADP(+) in the intracellular. 6-phospho-D-gluconate:NADP+ 2-oxidoreductase (decarboxylating) (EC 1.1.1.-, 1.1.1.44), encoded by PMT0565. KEGG R01528.
- H2O + 6-O-phosphono-D-glucono-1,5-lactone <-> H(+) + 6-phosphonatooxy-D-gluconate in the intracellular. 6-Phospho-D-glucono-1,5-lactone lactonohydrolase (EC 3.1.1.31), encoded by PMT0564. KEGG R02035.
- H(+) + 6-O-phosphono-D-glucono-1,5-lactone + NADPH <-> NADP(+) + beta-D-glucose 6-phosphate(2-) in the intracellular. D-glucose-6-phosphate:NADP+ 1-oxidoreductase (EC 1.1.1.49), encoded by PMT1102. KEGG R00835, R02736.
- alpha-D-glucose 6-phosphate(2-) <-> beta-D-glucose 6-phosphate(2-) in the intracellular. alpha-D-Glucose 6-phosphate ketol-isomerase (EC 5.1.3.15, 5.3.1.9), encoded by PMT0714. KEGG R02739.
- D-xylulose 5-phosphate(2-) + D-erythrose 4-phosphate(2-) <-> D-glyceraldehyde 3-phosphate + beta-D-fructofuranose 6-phosphate(2-) in the intracellular. D-Fructose 6-phosphate:D-glyceraldehyde-3-phosphate glycolaldehyde transferase (EC 2.2.1.1), encoded by PMT1957. KEGG R01067, R01830.
- D-erythrose 4-phosphate(2-) + beta-D-fructofuranose 6-phosphate(2-) <-> sedoheptulose 7-phosphate(2-) + D-glyceraldehyde 3-phosphate in the intracellular. sedoheptulose-7-phosphate:D-glyceraldehyde-3-phosphate glyceronetransferase (EC 2.2.1.2), encoded by PMT1248. KEGG R01827, R08575.
- H2O + D-fructofuranose 1,6-bisphosphate(4-) <-> beta-D-fructofuranose 6-phosphate(2-) + phosphate in the intracellular. D-Fructose-1,6-bisphosphate 1-phosphohydrolase (EC 3.1.3.11), encoded by PMT0568. KEGG R00762, R04780.
- beta-D-fructofuranose 6-phosphate(2-) <-> alpha-D-glucose 6-phosphate(2-) in the intracellular. alpha-D-Glucose 6-phosphate ketol-isomerase (EC 5.3.1.9), encoded by PMT0714. KEGG R02740.
- H(+) + D-fructofuranose 1,6-bisphosphate(4-) + ADP <-> ATP + beta-D-fructofuranose 6-phosphate(2-) in the intracellular. ATP:D-fructose-6-phosphate 1-phosphotransferase (EC 2.7.1.11), encoded by PMT0568. KEGG R00756, R04779.
- H(+) + AMP + D-fructofuranose 1,6-bisphosphate(4-) <-> ADP + beta-D-fructofuranose 6-phosphate(2-) in the intracellular. ADP:D-fructose-6-phosphate 1-phosphotransferase (EC 2.7.1.146), encoded by PMT0568. KEGG R05805, R09084.